E. coli iJR904 (bioasp/meneco-pp): Nucleotide Salvage Pathway
Organism: an organism or community that the file does not name
127 reactions.
The model file names no subsystems; reactions are grouped by the subsystem or pathway that their identifiers have in BiGG, VMH, KEGG or MetaCyc, so a group may be only a fragment of its pathway.

1. 2',3'-cyclic-nucleotide phosphodiesterase (UMP) (periplasm) (23PDE2pp), EC 3.1.4.16
   2',3'-Cyclic UMP + H2O => 3 UMP C9H11N2O9P + H+  (periplasm)

2. 3'-nucleotidase (UMP) (periplasm) (3NTD2pp), EC 3.1.3.6
   3 UMP C9H11N2O9P + H2O => Phosphate + Uridine  (periplasm)

3. 2',3'-cyclic-nucleotide phosphodiesterase (CMP) (periplasm) (23PDE4pp), EC 3.1.4.16
   2',3'-Cyclic CMP + H2O => 3 CMP C9H12N3O8P + H+  (periplasm)

4. 3'-nucleotidase (CMP) (periplasm) (3NTD4pp), EC 3.1.3.6
   3 CMP C9H12N3O8P + H2O => Phosphate + Cytidine  (periplasm)

5. 2',3'-cyclic-nucleotide phosphodiesterase (AMP) (periplasm) (23PDE7pp), EC 3.1.4.16
   2',3'-Cyclic AMP + H2O => 3 AMP C10H12N5O7P + H+  (periplasm)

6. 3'-nucleotidase (AMP) (periplasm) (3NTD7pp), EC 3.1.3.6
   3 AMP C10H12N5O7P + H2O => Adenosine + Phosphate  (periplasm)

7. 2',3'-cyclic-nucleotide phosphodiesterase (GMP) (periplasm) (23PDE9pp), EC 3.1.4.16
   2',3'-Cyclic GMP + H2O => Guanosine 3 phosphate C10H12N5O8P + H+  (periplasm)

8. 3'-nucleotidase (GMP) (periplasm) (3NTD9pp), EC 3.1.3.6
   Guanosine 3 phosphate C10H12N5O8P + H2O => Guanosine + Phosphate  (periplasm)

9. 3-aminoacrylate hydrolase (3AMACHYD), EC 3.5.1.-
   3-Aminoacrylate + H+ + H2O => Ammonium + Malonate semialdehyde  (cytosol)

10. Malonic semialdehyde reductase (MSAR), EC 1.1.1.-, 1.1.1.298
   H+ + Malonate semialdehyde + NADPH => NADP+ + 3-Hydroxypropanoate  (cytosol)

11. Adenylate kinase (ADK1), EC 2.7.4.3
   AMP C10H12N5O7P + ATP C10H12N5O13P3 <=> 2 ADP C10H12N5O10P2  (cytosol)

12. Adentylate kinase (GTP) (ADK3), EC 2.7.4.10, 2.7.4.4
   AMP C10H12N5O7P + GTP C10H12N5O14P3 <=> ADP C10H12N5O10P2 + GDP C10H12N5O11P2  (cytosol)

13. Adenylate cyclase (ADNCYC), EC 4.6.1.1
   ATP C10H12N5O13P3 => CAMP C10H11N5O6P + Diphosphate  (cytosol)

14. 3',5'-cyclic-nucleotide phosphodiesterase (PDE1), EC 3.1.4.17, 3.1.4.53
   CAMP C10H11N5O6P + H2O => H+ + AMP C10H12N5O7P  (cytosol)

15. ADPribose diphosphatase (ADPRDP), EC 3.6.1.13
   ADPribose C15H21N5O14P2 + H2O => 2 H+ + Alpha-D-Ribose 5-phosphate + AMP C10H12N5O7P  (cytosol)

16. Ap4A synthetase (AP4AS), EC 2.7.7
   2 ATP C10H12N5O13P3 + H+ => Diphosphate + P1,P4-Bis(5'-adenosyl) tetraphosphate  (cytosol)

17. Ap4A hydrolase (AP4AH), EC 3.6.1.41
   P1,P4-Bis(5'-adenosyl) tetraphosphate + H2O => 2 ADP C10H12N5O10P2 + 2 H+  (cytosol)

18. Ap5A hydrolase (AP5AH), EC 3.6.1.61
   P1,P5-Bis(5'-adenosyl) pentaphosphate + H2O => ATP C10H12N5O13P3 + ADP C10H12N5O10P2 + 2 H+  (cytosol)

19. ATP amine hydrolysis (spontaneous) (ATPHs), EC 3.5.4.17, 3.5.4.18
   ATP C10H12N5O13P3 + H+ + H2O => ITP C10H11N4O14P3 + Ammonium  (cytosol)

20. Adentylate kinase (ITP) (ADK4)
   AMP C10H12N5O7P + ITP C10H11N4O14P3 <=> ADP C10H12N5O10P2 + IDP C10H11N4O11P2  (cytosol)

21. Nucleoside-triphosphatase (ITP) (NTP10), EC 3.6.1, 3.6.1.5
   H2O + ITP C10H11N4O14P3 => H+ + Phosphate + IDP C10H11N4O11P2  (cytosol)

22. Nucleoside triphosphate pyrophosphorylase (itp) (NTPP9), EC 3.6.1.-, 3.6.1.8, 3.6.1.9
   H2O + ITP C10H11N4O14P3 => IMP C10H11N4O8P + H+ + Diphosphate  (cytosol)

23. 5'-nucleotidase (IMP) (NTD11), EC 3.1.3.5, 3.1.3.99
   H2O + IMP C10H11N4O8P => Inosine + Phosphate  (cytosol)

24. Inosine hydrolase (INSH), EC 3.2.2.1, 3.2.2.2, 3.2.2.8
   H2O + Inosine => Hypoxanthine + rib-D  (cytosol)

25. Hypoxanthine dehydrogenase (HXAND), EC 1.17.1.4
   H2O + Hypoxanthine + NAD+ => H+ + Xanthine + NADH  (cytosol)

26. Purine-nucleoside phosphorylase (Xanthosine) (PUNP7), EC 2.4.2.-, 2.4.2.1
   Phosphate + Xanthosine <=> Alpha-D-Ribose 1-phosphate + Xanthine  (cytosol)

27. Purine-nucleoside phosphorylase (Adenosine) (PUNP1), EC 2.4.2.1
   Adenosine + Phosphate <=> Alpha-D-Ribose 1-phosphate + Adenine  (cytosol)

28. Adenine deaminase (ADD), EC 3.5.4.2
   Adenine + H+ + H2O => Hypoxanthine + Ammonium  (cytosol)

29. Hypoxanthine phosphoribosyltransferase (Hypoxanthine) (HXPRT), EC 2.4.2.8
   Hypoxanthine + 5-Phospho-alpha-D-ribose 1-diphosphate => IMP C10H11N4O8P + Diphosphate  (cytosol)

30. Purine-nucleoside phosphorylase (Inosine) (PUNP5), EC 2.4.2.1, 2.4.2.15
   Inosine + Phosphate <=> Hypoxanthine + Alpha-D-Ribose 1-phosphate  (cytosol)

31. Purine-nucleoside phosphorylase (Deoxyinosine) (PUNP6), EC 2.4.2.1, 2.4.2.4
   Deoxyinosine + Phosphate <=> Hypoxanthine + 2-Deoxy-D-ribose 1-phosphate  (cytosol)

32. Deoxyuridine phosphorylase (DURIPP), EC 2.4.2.1, 2.4.2.2, 2.4.2.3
   Deoxyuridine + Phosphate <=> Uracil + 2-Deoxy-D-ribose 1-phosphate  (cytosol)

33. Purine-nucleoside phosphorylase (Deoxyguanosine) (PUNP4), EC 2.4.2.1, 2.4.2.4
   Deoxyguanosine + Phosphate <=> Guanine + 2-Deoxy-D-ribose 1-phosphate  (cytosol)

34. Thymidine phosphorylase (TMDPP), EC 2.4.2.2, 2.4.2.4
   Phosphate + Thymidine C10H14N2O5 <=> Thymine C5H6N2O2 + 2-Deoxy-D-ribose 1-phosphate  (cytosol)

35. Guanine deaminase (GUAD), EC 3.5.4.3
   Guanine + H+ + H2O => Xanthine + Ammonium  (cytosol)

36. Xanthine dehydrogenase (XAND), EC 1.17.1.4
   H2O + NAD+ + Xanthine => Urate C5H4N4O3 + H+ + NADH  (cytosol)

37. Xanthine phosphoribosyltransferase (XPPT), EC 2.4.2.22, 2.4.2.8
   5-Phospho-alpha-D-ribose 1-diphosphate + Xanthine => Diphosphate + Xanthosine 5'-phosphate  (cytosol)

38. 5'-nucleotidase (XMP) (NTD10), EC 3.1.3.5
   H2O + Xanthosine 5'-phosphate => Xanthosine + Phosphate  (cytosol)

39. Xanthosine hydrolase (XTSNH), EC 3.2.2.1
   H2O + Xanthosine => Xanthine + rib-D  (cytosol)

40. Guanine phosphoribosyltransferase (GUAPRT), EC 2.4.2.22, 2.4.2.7, 2.4.2.8
   Guanine + 5-Phospho-alpha-D-ribose 1-diphosphate => GMP C10H12N5O8P + Diphosphate  (cytosol)

41. Guanylate kinase (GMP:ATP) (GK1), EC 2.7.4.8
   ATP C10H12N5O13P3 + GMP C10H12N5O8P <=> ADP C10H12N5O10P2 + GDP C10H12N5O11P2  (cytosol)

42. 5'-nucleotidase (GMP) (NTD9), EC 3.1.3.5
   GMP C10H12N5O8P + H2O => Guanosine + Phosphate  (cytosol)

43. Guanosine kinase (GSNK), EC 2.7.1.73
   ATP C10H12N5O13P3 + Guanosine => ADP C10H12N5O10P2 + H+ + GMP C10H12N5O8P  (cytosol)

44. Purine-nucleoside phosphorylase (Guanosine) (PUNP3), EC 2.4.2.1, 2.4.2.15
   Guanosine + Phosphate <=> Alpha-D-Ribose 1-phosphate + Guanine  (cytosol)

45. Pyrimidine-nucleoside phosphorylase (uracil) (PYNP2r), EC 2.4.2.2, 2.4.2.3
   Phosphate + Uridine <=> Alpha-D-Ribose 1-phosphate + Uracil  (cytosol)

46. Dihydrouracil dehydrogenase (NAD) (DURADx), EC 1.3.1.1
   5,6-dihydrouracil + NAD+ <=> H+ + Uracil + NADH  (cytosol)

47. Pyrimidine oxygenase (PYROX)
   H+ + NADH + O2 + Uracil => Ureidoacrylate peracid + NAD+  (cytosol)

48. Peroxyureidoacrylate hydrolase (URACPAH), EC 3.5.1.110
   H2O + Ureidoacrylate peracid => H+ + Carbamate + Peroxyaminoacrylate  (cytosol)

49. Carbamate deaminase (CBMD), EC 3.5.1.110, 4.2.1.104
   Carbamate + 2 H+ => CO2 + Ammonium  (cytosol)

50. Uracil phosphoribosyltransferase (UPPRT), EC 2.4.2.9
   5-Phospho-alpha-D-ribose 1-diphosphate + Uracil => UMP C9H11N2O9P + Diphosphate  (cytosol)

51. 5'-nucleotidase (UMP) (NTD2), EC 3.1.3.5
   H2O + UMP C9H11N2O9P => Uridine + Phosphate  (cytosol)

52. Uridine kinase (GTP:Uridine) (URIK2), EC 2.7.1.48
   GTP C10H12N5O14P3 + Uridine => H+ + UMP C9H11N2O9P + GDP C10H12N5O11P2  (cytosol)

53. Insosine kinase (INSK), EC 2.7.1.73
   ATP C10H12N5O13P3 + Inosine => IMP C10H11N4O8P + ADP C10H12N5O10P2 + H+  (cytosol)

54. Cytidine deaminase (CYTD), EC 3.5.4.5
   Cytidine + H+ + H2O => Uridine + Ammonium  (cytosol)

55. Cytidine kinase (GTP) (CYTDK2), EC 2.7.1.213, 2.7.1.48
   Cytidine + GTP C10H12N5O14P3 => H+ + CMP C9H12N3O8P + GDP C10H12N5O11P2  (cytosol)

56. CMP nucleosidase (CMPN), EC 3.2.2.10
   CMP C9H12N3O8P + H2O => Cytosine + Alpha-D-Ribose 5-phosphate  (cytosol)

57. Cytosine deaminase (CSND), EC 3.5.4.1
   Cytosine + H+ + H2O => Ammonium + Uracil  (cytosol)

58. Cytidylate kinase (dCMP) (CYTK2), EC 2.7.4.13, 2.7.4.14, 2.7.4.25
   ATP C10H12N5O13P3 + DCMP C9H12N3O7P <=> ADP C10H12N5O10P2 + DCDP C9H12N3O10P2  (cytosol)

59. Nucleoside-diphosphate kinase (ATP:dCDP) (NDPK7), EC 2.7.4.6
   ATP C10H12N5O13P3 + DCDP C9H12N3O10P2 <=> ADP C10H12N5O10P2 + DCTP C9H12N3O13P3  (cytosol)

60. DCTP deaminase (DCTPD), EC 3.5.4.13
   DCTP C9H12N3O13P3 + H+ + H2O => Ammonium + DUTP C9H11N2O14P3  (cytosol)

61. DUTP diphosphatase (DUTPDP), EC 3.6.1.-, 3.6.1.23, 3.6.1.9
   DUTP C9H11N2O14P3 + H2O => DUMP C9H11N2O8P + H+ + Diphosphate  (cytosol)

62. 5'-nucleotidase (dUMP) (NTD1), EC 3.1.3.5, 3.1.3.89
   DUMP C9H11N2O8P + H2O => Phosphate + Deoxyuridine  (cytosol)

63. Deoxyuridine kinase (ATP:Deoxyuridine) (DURIK1), EC 2.7.1.145, 2.7.1.21
   ATP C10H12N5O13P3 + Deoxyuridine => DUMP C9H11N2O8P + ADP C10H12N5O10P2 + H+  (cytosol)

64. Thymidylate synthase (TMDS), EC 2.1.1.45
   DUMP C9H11N2O8P + 5,10-Methylenetetrahydrofolate => 7,8-Dihydrofolate + DTMP C10H13N2O8P  (cytosol)

65. DTMP kinase (DTMPK), EC 2.7.4.12, 2.7.4.13, 2.7.4.9
   ATP C10H12N5O13P3 + DTMP C10H13N2O8P <=> ADP C10H12N5O10P2 + DTDP C10H13N2O11P2  (cytosol)

66. Nucleoside-diphosphate kinase (ATP:dTDP) (NDPK4), EC 2.7.4.6
   ATP C10H12N5O13P3 + DTDP C10H13N2O11P2 <=> ADP C10H12N5O10P2 + DTTP C10H13N2O14P3  (cytosol)

67. Nucleoside triphosphate pyrophosphorylase (dttp) (NTPP7), EC 3.6.1.19, 3.6.1.9
   DTTP C10H13N2O14P3 + H2O => H+ + DTMP C10H13N2O8P + Diphosphate  (cytosol)

68. 5'-nucleotidase (dTMP) (NTD5), EC 3.1.3.35, 3.1.3.5, 3.1.3.89
   DTMP C10H13N2O8P + H2O => Thymidine C10H14N2O5 + Phosphate  (cytosol)

69. Thymidine kinase (ATP:thymidine) (TMDK1), EC 2.7.1.145, 2.7.1.21
   ATP C10H12N5O13P3 + Thymidine C10H14N2O5 => ADP C10H12N5O10P2 + H+ + DTMP C10H13N2O8P  (cytosol)

70. Nucleoside-diphosphate kinase (ATP:dUDP) (NDPK6), EC 2.7.4.6
   ATP C10H12N5O13P3 + DUDP C9H11N2O11P2 <=> ADP C10H12N5O10P2 + DUTP C9H11N2O14P3  (cytosol)

71. GTP amine hydrolysis (spontaneous) (GTPHs)
   GTP C10H12N5O14P3 + H+ + H2O => XTP + Ammonium  (cytosol)

72. Nucleoside-triphosphatase (XTP) (NTP12), EC 3.6.1
   H2O + XTP => XDP + H+ + Phosphate  (cytosol)

73. Nucleoside triphosphate pyrophosphorylase (xtp) (NTPP11), EC 3.6.1.-, 3.6.1.66
   H2O + XTP => H+ + Diphosphate + Xanthosine 5'-phosphate  (cytosol)

74. Guanylate cyclase (GUACYC), EC 4.6.1.1, 4.6.1.2
   GTP C10H12N5O14P3 => 3',5'-Cyclic GMP + Diphosphate  (cytosol)

75. 3',5'-cyclic-nucleotide phosphodiesterase (PDE4), EC 3.1.4.17, 3.1.4.35
   3',5'-Cyclic GMP + H2O => H+ + GMP C10H12N5O8P  (cytosol)

76. Nucleoside-diphosphate kinase (ATP:GDP) (NDPK1), EC 2.7.4.6
   ATP C10H12N5O13P3 + GDP C10H12N5O11P2 <=> ADP C10H12N5O10P2 + GTP C10H12N5O14P3  (cytosol)

77. Nucleoside-diphosphate kinase (ATP:UDP) (NDPK2), EC 2.7.4.6
   ATP C10H12N5O13P3 + UDP C9H11N2O12P2 <=> ADP C10H12N5O10P2 + UTP C9H11N2O15P3  (cytosol)

78. Nucleoside triphosphate pyrophosphorylase (utp) (NTPP8), EC 3.6.1.8, 3.6.1.9
   H2O + UTP C9H11N2O15P3 => H+ + UMP C9H11N2O9P + Diphosphate  (cytosol)

79. Ribonucleoside-triphosphate reductase (UTP) (flavodoxin) (RNTR4c2)
   2 Flavodoxin reduced + 2 H+ + UTP C9H11N2O15P3 => 2 Flavodoxin semi oxidized + H2O + DUTP C9H11N2O14P3  (cytosol)

80. Nicotinate-nucleotide adenylyltransferase (NNATr), EC 2.7.7.1, 2.7.7.18
   ATP C10H12N5O13P3 + H+ + Nicotinate D-ribonucleotide <=> Deamino-NAD+ + Diphosphate  (cytosol)

81. 5'-nucleotidase (XMP) (NTD10pp), EC 3.1.3.5
   H2O + Xanthosine 5'-phosphate => Xanthosine + Phosphate  (periplasm)

82. 5'-nucleotidase (IMP) (NTD11pp), EC 3.1.3.5, 3.1.3.99
   H2O + IMP C10H11N4O8P => Inosine + Phosphate  (periplasm)

83. 5'-nucleotidase (dUMP) (NTD1pp), EC 3.1.3.5, 3.1.3.89
   DUMP C9H11N2O8P + H2O => Phosphate + Deoxyuridine  (periplasm)

84. 5'-nucleotidase (UMP) (NTD2pp), EC 3.1.3.5
   H2O + UMP C9H11N2O9P => Phosphate + Uridine  (periplasm)

85. 5'-nucleotidase (dCMP) (NTD3), EC 3.1.3.5, 3.1.3.89
   DCMP C9H12N3O7P + H2O => Deoxycytidine + Phosphate  (cytosol)

86. Deoxycytidine deaminase (DCYTD), EC 3.5.4.5
   Deoxycytidine + H+ + H2O => Ammonium + Deoxyuridine  (cytosol)

87. 5'-nucleotidase (dCMP) (NTD3pp), EC 3.1.3.5, 3.1.3.89
   DCMP C9H12N3O7P + H2O => Phosphate + Deoxycytidine  (periplasm)

88. 5'-nucleotidase (CMP) (NTD4pp), EC 3.1.3.5, 3.1.3.91
   CMP C9H12N3O8P + H2O => Phosphate + Cytidine  (periplasm)

89. 5'-nucleotidase (dTMP) (NTD5pp), EC 3.1.3.35, 3.1.3.5, 3.1.3.89
   DTMP C10H13N2O8P + H2O => Thymidine C10H14N2O5 + Phosphate  (periplasm)

90. 5'-nucleotidase (dAMP) (NTD6pp), EC 3.1.3.5, 3.1.3.89
   DAMP C10H12N5O6P + H2O => Phosphate + dad-2  (periplasm)

91. 5'-nucleotidase (AMP) (NTD7), EC 3.1.3.5
   AMP C10H12N5O7P + H2O => Adenosine + Phosphate  (cytosol)

92. Adenosine deaminase (ADA), EC 3.5.4.4
   Adenosine + H+ + H2O => Inosine + Ammonium  (cytosol)

93. Adenosine kinase (ADNK1), EC 2.7.1.20, 2.7.1.74
   Adenosine + ATP C10H12N5O13P3 => ADP C10H12N5O10P2 + H+ + AMP C10H12N5O7P  (cytosol)

94. 5'-nucleotidase (AMP) (NTD7pp), EC 3.1.3.5
   AMP C10H12N5O7P + H2O => Adenosine + Phosphate  (periplasm)

95. 5'-nucleotidase (dGMP) (NTD8pp), EC 3.1.3.5, 3.1.3.89
   DGMP C10H12N5O7P + H2O => Phosphate + Deoxyguanosine  (periplasm)

96. 5'-nucleotidase (GMP) (NTD9pp), EC 3.1.3.5
   GMP C10H12N5O8P + H2O => Guanosine + Phosphate  (periplasm)

97. Nucleoside-triphosphatase (GTP) (NTP3), EC 3.6.1.15, 3.6.1.5, 3.6.5.1
   GTP C10H12N5O14P3 + H2O => H+ + Phosphate + GDP C10H12N5O11P2  (cytosol)

98. Nucleoside-triphosphatase (GTP) (periplasm) (NTP3pp), EC 3.6.1.15, 3.6.1.5, 3.6.5.1
   GTP C10H12N5O14P3 + H2O => GDP C10H12N5O11P2 + Phosphate + H+  (periplasm)

99. Nucleoside triphosphate pyrophosphorylase (gtp) (NTPP2), EC 3.6.1.-, 3.6.1.8, 3.6.1.9
   GTP C10H12N5O14P3 + H2O => H+ + GMP C10H12N5O8P + Diphosphate  (cytosol)

100. Nucleoside triphosphate pyrophosphorylase (atp) (NTPP6), EC 3.6.1.8, 3.6.1.9
   ATP C10H12N5O13P3 + H2O => H+ + Diphosphate + AMP C10H12N5O7P  (cytosol)

101. Ribonucleoside-diphosphate reductase (ADP) (RNDR1), EC 1.17.4.1
   ADP C10H12N5O10P2 + Reduced thioredoxin => H2O + Oxidized thioredoxin + DADP C10H12N5O9P2  (cytosol)

102. Deoxyadenylate kinase (DADK), EC 2.7.4.11, 2.7.4.13, 2.7.4.3
   ATP C10H12N5O13P3 + DAMP C10H12N5O6P <=> ADP C10H12N5O10P2 + DADP C10H12N5O9P2  (cytosol)

103. Nucleoside-diphosphate kinase (ATP:dADP) (NDPK8), EC 2.7.4.6
   ATP C10H12N5O13P3 + DADP C10H12N5O9P2 <=> ADP C10H12N5O10P2 + DATP C10H12N5O12P3  (cytosol)

104. DATP amine hydrolysis (spontaneous) (DATPHs)
   DATP C10H12N5O12P3 + H+ + H2O => DITP(4-) + Ammonium  (cytosol)

105. Nucleoside-triphosphatase (dITP) (NTP11)
   DITP(4-) + H2O => DIDP; 2'-deoxyinosine-5'-diphosphate(3-) + H+ + Phosphate  (cytosol)

106. Nucleoside triphosphate pyrophosphorylase (ditp) (NTPP10), EC 3.6.1.-, 3.6.1.66
   DITP(4-) + H2O => H+ + DIMP C10H12N4O7P + Diphosphate  (cytosol)

107. 5'-nucleotidase (dIMP) (NTD12)
   DIMP C10H12N4O7P + H2O => Deoxyinosine + Phosphate  (cytosol)

108. Nucleoside triphosphate pyrophosphorylase (datp) (NTPP5), EC 3.6.1.19, 3.6.1.9
   DATP C10H12N5O12P3 + H2O => H+ + DAMP C10H12N5O6P + Diphosphate  (cytosol)

109. 5'-nucleotidase (dAMP) (NTD6), EC 3.1.3.5, 3.1.3.89
   DAMP C10H12N5O6P + H2O => Phosphate + dad-2  (cytosol)

110. Deoxyadenosine deaminase (DADA), EC 3.5.4.4
   dad-2 + H+ + H2O => Deoxyinosine + Ammonium  (cytosol)

111. Ribonucleoside-diphosphate reductase (ADP) (glutaredoxin) (RNDR1b)
   ADP C10H12N5O10P2 + Glutaredoxin (reduced) => H2O + DADP C10H12N5O9P2 + Glutaredoxin (oxidized)  (cytosol)

112. Ribonucleoside-diphosphate reductase (GDP) (RNDR2), EC 1.17.4.1
   GDP C10H12N5O11P2 + Reduced thioredoxin => H2O + DGDP C10H12N5O10P2 + Oxidized thioredoxin  (cytosol)

113. Deoxyguanylate kinase (dGMP:ATP) (DGK1), EC 2.7.4.12, 2.7.4.13, 2.7.4.8
   ATP C10H12N5O13P3 + DGMP C10H12N5O7P <=> ADP C10H12N5O10P2 + DGDP C10H12N5O10P2  (cytosol)

114. Nucleoside-diphosphate kinase (ATP:dGDP) (NDPK5), EC 2.7.4.6
   ATP C10H12N5O13P3 + DGDP C10H12N5O10P2 <=> ADP C10H12N5O10P2 + DGTP C10H12N5O13P3  (cytosol)

115. Nucleoside triphosphate pyrophosphorylase (dgtp) (NTPP1), EC 3.6.1.-, 3.6.1.19, 3.6.1.9
   DGTP C10H12N5O13P3 + H2O => DGMP C10H12N5O7P + H+ + Diphosphate  (cytosol)

116. 5'-nucleotidase (dGMP) (NTD8), EC 3.1.3.5, 3.1.3.89
   DGMP C10H12N5O7P + H2O => Deoxyguanosine + Phosphate  (cytosol)

117. Nucleoside triphosphate tripolyhydrolase (NTPTP1), EC 3.1.5.1
   DGTP C10H12N5O13P3 + H2O => Deoxyguanosine + Inorganic triphosphate  (cytosol)

118. Ribonucleoside-diphosphate reductase (GDP) (glutaredoxin) (RNDR2b)
   GDP C10H12N5O11P2 + Glutaredoxin (reduced) => H2O + DGDP C10H12N5O10P2 + Glutaredoxin (oxidized)  (cytosol)

119. Ribonucleoside-diphosphate reductase (UDP) (RNDR4), EC 1.17.4.1
   Reduced thioredoxin + UDP C9H11N2O12P2 => H2O + Oxidized thioredoxin + DUDP C9H11N2O11P2  (cytosol)

120. Ribonucleoside-diphosphate reductase (UDP) (glutaredoxin) (RNDR4b)
   Glutaredoxin (reduced) + UDP C9H11N2O12P2 => H2O + Glutaredoxin (oxidized) + DUDP C9H11N2O11P2  (cytosol)

121. Ribonucleoside-triphosphate reductase (ATP) (flavodoxin) (RNTR1c2)
   ATP C10H12N5O13P3 + 2 Flavodoxin reduced + 2 H+ => 2 Flavodoxin semi oxidized + H2O + DATP C10H12N5O12P3  (cytosol)

122. Ribonucleoside-triphosphate reductase (GTP) (flavodoxin) (RNTR2c2)
   2 Flavodoxin reduced + GTP C10H12N5O14P3 + 2 H+ => 2 Flavodoxin semi oxidized + H2O + DGTP C10H12N5O13P3  (cytosol)

123. Nucleoside-diphosphate kinase (ATP:CDP) (NDPK3), EC 2.7.4.6
   ATP C10H12N5O13P3 + CDP C9H12N3O11P2 <=> ADP C10H12N5O10P2 + CTP C9H12N3O14P3  (cytosol)

124. Nucleoside-triphosphatase (CTP) (NTP5), EC 3.6.1.15, 3.6.1.5
   CTP C9H12N3O14P3 + H2O => H+ + Phosphate + CDP C9H12N3O11P2  (cytosol)

125. Ribonucleoside-diphosphate reductase (CDP) (RNDR3), EC 1.17.4.1
   CDP C9H12N3O11P2 + Reduced thioredoxin => DCDP C9H12N3O10P2 + H2O + Oxidized thioredoxin  (cytosol)

126. Ribonucleoside-diphosphate reductase (CDP) (glutaredoxin) (RNDR3b)
   CDP C9H12N3O11P2 + Glutaredoxin (reduced) => DCDP C9H12N3O10P2 + H2O + Glutaredoxin (oxidized)  (cytosol)

127. Nucleoside triphosphate pyrophosphorylase (ctp) (NTPP4), EC 3.6.1.65, 3.6.1.8, 3.6.1.9
   CTP C9H12N3O14P3 + H2O => H+ + Diphosphate + CMP C9H12N3O8P  (cytosol)